A KEGG organism pathway
Organism: Halomonas sp. NyZ770 (Prokaryotes > Bacteria > other Gammaproteobacteria > Halomonas)
Genes are placed on KEGG's reference pathway by orthology. The organism may not use every step.
Only part of this genome's gene assignments is listed here.

## Reaction sequence 1 (genes listed for only part of it)
(1) D-Glyceraldehyde 3-phosphate + Pyruvate <=> 1-Deoxy-D-xylulose 5-phosphate. Pyruvate + D-Glyceraldehyde 3-phosphate <=> 1-Deoxy-D-xylulose 5-phosphate + CO2 (R05636, EC 2.2.1.7). Catalysed by 1-deoxy-D-xylulose-5-phosphate synthase: dxs (LG409_17570).
(2) 1-Deoxy-D-xylulose 5-phosphate => 2-C-Methyl-D-erythritol 4-phosphate. 2-C-Methyl-D-erythritol 4-phosphate + NADP+ <=> 1-Deoxy-D-xylulose 5-phosphate + NADPH + H+ (R05688, EC 1.1.1.267). Catalysed by 1-deoxy-D-xylulose-5-phosphate reductoisomerase: ispC (LG409_15595).
(3) 2-C-Methyl-D-erythritol 4-phosphate => 4-(Cytidine 5'-diphospho)-2-C-methyl-D-erythritol. Reaction R05633.
(4) 4-(Cytidine 5'-diphospho)-2-C-methyl-D-erythritol => 2-Phospho-4-(cytidine 5'-diphospho)-2-C-methyl-D-erythritol. 4-(Cytidine 5'-diphospho)-2-C-methyl-D-erythritol + ATP <=> 2-Phospho-4-(cytidine 5'-diphospho)-2-C-methyl-D-erythritol + ADP (R05634, EC 2.7.1.148). Catalysed by 4-diphosphocytidyl-2-C-methyl-D-erythritol kinase: ispE (LG409_11730).
(5) 2-Phospho-4-(cytidine 5'-diphospho)-2-C-methyl-D-erythritol => 2-C-Methyl-D-erythritol 2,4-cyclodiphosphate. 2-Phospho-4-(cytidine 5'-diphospho)-2-C-methyl-D-erythritol <=> 2-C-Methyl-D-erythritol 2,4-cyclodiphosphate + CMP (R05637, EC 4.6.1.12). Catalysed by 2-C-methyl-D-erythritol 2,4-cyclodiphosphate synthase: ispF (LG409_04140).
(6) 2-C-Methyl-D-erythritol 2,4-cyclodiphosphate => 1-Hydroxy-2-methyl-2-butenyl 4-diphosphate. 2-C-Methyl-D-erythritol 2,4-cyclodiphosphate + 2 Reduced ferredoxin <=> 1-Hydroxy-2-methyl-2-butenyl 4-diphosphate + H2O + 2 Oxidized ferredoxin (R08689, EC 1.17.7.1). Catalysed by (E)-4-hydroxy-3-methylbut-2-enyl-diphosphate synthase: ispG (LG409_14945). Alternatively: 1-Hydroxy-2-methyl-2-butenyl 4-diphosphate + H2O + Oxidized flavodoxin <=> 2-C-Methyl-D-erythritol 2,4-cyclodiphosphate + Reduced flavodoxin (R10859, EC 1.17.7.3). Catalysed by (E)-4-hydroxy-3-methylbut-2-enyl-diphosphate synthase: ispG.
(7) 1-Hydroxy-2-methyl-2-butenyl 4-diphosphate => Isopentenyl diphosphate. 1-Hydroxy-2-methyl-2-butenyl 4-diphosphate + 2 Reduced ferredoxin + 2 H+ <=> Isopentenyl diphosphate + 2 Oxidized ferredoxin + H2O (R05884, EC 1.17.7.4). Catalysed by 4-hydroxy-3-methylbut-2-en-1-yl diphosphate reductase: ispH (LG409_02305).
(8) Isopentenyl diphosphate <=> Dimethylallyl diphosphate. Reaction R01123.

## Further reactions
1-Hydroxy-2-methyl-2-butenyl 4-diphosphate => Dimethylallyl diphosphate. Dimethylallyl diphosphate + 2 Oxidized ferredoxin + H2O <=> 1-Hydroxy-2-methyl-2-butenyl 4-diphosphate + 2 Reduced ferredoxin + 2 H+ (R08210, EC 1.17.7.4). Catalysed by 4-hydroxy-3-methylbut-2-en-1-yl diphosphate reductase: ispH.
trans,trans-Farnesyl diphosphate => di-trans,poly-cis-Undecaprenyl diphosphate. trans,trans-Farnesyl diphosphate + 8 Isopentenyl diphosphate <=> di-trans,poly-cis-Undecaprenyl diphosphate + 8 Diphosphate (R06447, EC 2.5.1.31). Catalysed by undecaprenyl diphosphate synthase: uppS (LG409_15605).
trans,trans-Farnesyl diphosphate => all-trans-Octaprenyl diphosphate. trans,trans-Farnesyl diphosphate + 5 Isopentenyl diphosphate <=> all-trans-Octaprenyl diphosphate + 5 Diphosphate (R09248, EC 2.5.1.90). Catalysed by octaprenyl-diphosphate synthase: ispB (LG409_01440).

This pathway is Terpenoid backbone biosynthesis - Halomonas sp. NyZ770.
KEGG pathway hany00900
Class: Metabolism > Metabolism of terpenoids and polyketides
